4-amino-2-methyl-5-diphosphomethylpyrimidine biosynthesis (yeast) in Citrobacter youngae
Subsystem of Citrobacter_youngae_Metacyc (JunGeng/Microbiota-D3), a genome-scale metabolic model of Citrobacter youngae. It holds 5 reactions and 5 genes.

1. 4-amino-2-methyl-5-phosphomethylpyrimidine kinase;HMP-P kinase;4-amino-2-methyl-5-hydroxymethylpyrimidine phosphate kinase;hydroxymethylpyrimidine phosphate (HMP-P) kinase (PYRIMSYN3-RXN), EC 2.7.4.7
   4-amino-2-methyl-5-(phosphooxymethyl)pyrimidine + ATP => ADP + 4-amino-2-methyl-5-(diphosphooxymethyl)pyrimidine  (system)
   Genes: thiD

2. pyridoxal kinase (PYRIDOXKIN-RXN), EC 2.7.1.35
   ATP + pyridoxal => ADP + H+ + pyridoxal 5'-phosphate  (system)
   Genes: WP_061068300.1 or WP_124021750.1

3. amidophosphoribosyltransferase;phosphoribosylpyrophosphate amidotransferase (PRPPAMIDOTRANS-RXN), EC 2.4.2.14
   5-phospho-beta-D-ribosylamine + L-glutamate + diphosphate <=> L-glutamine + 5-phospho-alpha-D-ribose 1-diphosphate + H2O  (system)
   Genes: purF

4. pyridoxine kinase;pyridoxal kinase (PNKIN-RXN), EC 2.7.1.35
   ATP + pyridoxine => ADP + H+ + pyridoxine 5'-phosphate  (system)
   Genes: WP_061068300.1

5. pyridoxine 5'-phosphate oxidase II;pyridoxine-5'-phosphate oxidase (PNPOXI-RXN), EC 1.4.3.5
   oxygen + pyridoxine 5'-phosphate => hydrogen peroxide + pyridoxal 5'-phosphate  (system)
   Genes: WP_048211753.1

Genes: thiD, WP_061068300.1, WP_124021750.1, purF, WP_048211753.1